Path2Models BMID000000140435: Taurine and hypotaurine metabolism
Organism: Pseudomonas putida (strain F1 / ATCC 700007)
6 reactions and 18 genes.
The model assigns no subsystems; reactions are grouped by the KEGG pathway of their KEGG reaction, so a group may be only a fragment of its pathway. Arrows are two-way because the pipeline did not curate directions.

- H2O + NAD(+) + L-glutamate <=> H(+) + NADH(2-) + NH4(+) + 2-oxoglutarate in the intracellular. L-glutamate:NAD+ oxidoreductase (deaminating) (EC 1.4.1.2, 1.4.1.3, 1.4.1.4), encoded by Pput_3660 or Pput_0706 or Pput_1801 or Pput_4948 or Pput_4949 or MetaCyc_GI26_3722_MONOMER.
- CO(2) + ammonioacetaldehyde + succinate(2-) + HSO(3)(-) <=> 2-oxoglutarate + taurine + dioxygen in the intracellular. Taurine, 2-oxoglutarate:O2 oxidoreductase (sulfite-forming) (EC 1.14.11.17), encoded by Pput_0190 or Pput_0245 or Pput_2676 or MetaCyc_GI26_194_MONOMER or MetaCyc_GI26_250_MONOMER or MetaCyc_GI26_2724_MONOMER.
- taurine + (5-L-Glutamyl)-peptide <=> a peptide + 5-Glutamyl-taurine in the intracellular. (5-L-glutamyl)-peptide:taurine 5-glutamyltransferase (EC 2.3.2.2), encoded by Pput_2238 or Pput_4521.
- H2O + L-alanine zwitterion + NAD(+) <=> H(+) + NADH(2-) + NH4(+) + pyruvate in the intracellular. L-Alanine:NAD+ oxidoreductase (deaminating) (EC 1.4.1.1), encoded by Pput_3843.
- CoA + acetyl phosphate(2-) <=> acetyl-CoA(4-) + phosphate in the intracellular. acetyl-CoA:phosphate acetyltransferase (EC 2.3.1.8), encoded by Pput_0799 or MetaCyc_GI26_826_MONOMER.
- acetyl phosphate(2-) + ADP <=> acetate + ATP in the intracellular. ATP:acetate phosphotransferase (EC 2.7.2.1, 2.7.2.15), encoded by MetaCyc_GI26_4347_MONOMER.